Transport, Golgi in Yarrowia lipolytica
Subsystem of Genome-scale model of Yarrowia lipolytica W29 (yhong075-sketch/iyali26_gem), a genome-scale metabolic model of Yarrowia lipolytica. It holds 5 reactions.

reaction | equation | compartment | EC | gene rule | PMID
complex sphingolipid transport | complex sphingolipid [Golgi apparatus] <=> complex sphingolipid [cytoplasm] | several | - | - | -
GDP transport | GDP [Golgi apparatus] <=> GDP [cytoplasm] | several | - | - | -
GDP-alpha-D-mannose transport | GDP-alpha-D-mannose [cytoplasm] <=> GDP-alpha-D-mannose [Golgi apparatus] | several | - | - | -
H+ diffusion | H+_p+1 [Golgi apparatus] => H+_p+1 [cytoplasm] | several | - | - | -
water diffusion | H2O [cytoplasm] <=> H2O [Golgi apparatus] | several | - | - | -